Nitrosomonas_europaea_ATCC_19718_SEED_model (chaplenf/microBiome-v3.4), a genome-scale metabolic model of Nitrosomonas europaea ATCC 19718: subsystems with one or two reactions
The model file names no subsystems; reactions are grouped by the subsystem or pathway that their identifiers have in BiGG, VMH, KEGG or MetaCyc, so a group may be only a fragment of its pathway.

Selenocompound metabolism
- H2O + ATP + Selenide <=> Phosphate + AMP + 2 H+ + Selenophosphate in the cytosol. ATP:selenide, water phosphotransferase (EC 2.7.9.3), encoded by peg.711.

glycerol degradation V
- Phosphoenolpyruvate + Glycerone <=> Pyruvate + Glycerone-phosphate in the cytosol. Phosphoenolpyruvate:glycerone phosphotransferase (EC 2.7.1.121), encoded by peg.2088.

L-leucine degradation I
- NADH_C21H27N7O14P2 + CoA + 4MOP <=> NADH + CO2 + Isovaleryl-CoA in the cytosol. 4-Methyl-2-oxopentanoate:NAD+ oxidoreductase (EC 1.2.1.25), no gene assigned.

superpathway of (Kdo)2-lipid A biosynthesis
- D-Arabinose5-phosphate <=> D-Ribulose5-phosphate in the cytosol. D-Arabinose-5-phosphate ketol-isomerase (EC 5.3.1.13), no gene assigned.

Lipid A-core biosynthesis (E. coli K-12)
- kdo2-lipid a + ADP-L-glycero-D-manno-heptose <=> ADP + heptosyl-kdo2-lipidA in the cytosol. heptosyltransferase I (LPS core synthesis) (EC 2.4.1.-), no gene assigned.
- ADP-L-glycero-D-manno-heptose + heptosyl-kdo2-lipidA <=> ADP + heptosyl-heptosyl-kdo2-lipidA in the cytosol. heptosyltransferase II (LPS core synthesis) (EC 2.4.1.-), no gene assigned.

Tropane, piperidine and pyridine alkaloid biosynthesis
- 2-Aminoadipate 6-semialdehyde => H2O + H+ + delta1-Piperideine-6-L-carboxylate in the cytosol. 2-Aminoadipate 6-semialdehyde (EC 1.4.1.18), no gene assigned.

aminopropanol phosphate biosynthesis II
- H+ + L-2-Amino-acetoacetate => CO2 + Aminoacetone in the cytosol. L-2-amino-3-oxobutanoate decarboxylation (spontaneous), no gene assigned.

superpathway of phospholipid biosynthesis I (bacteria)
- Glycerol-3-phosphate + strcoa => CoA + 1-octadecanoyl-sn-glycerol 3-phosphate in the cytosol. stearoyl-glycerol-3-phosphate O-acyltransferase (EC 2.3.1.15), encoded by peg.1578 and peg.217.

superpathway of histidine, purine, and pyrimidine biosynthesis
- S-Dihydroorotate + Ubiquinone-8 => Orotate + Ubiquinol-8 in the cytosol. dihydoorotic acid dehydrogenase (quinone8) (EC 1.3.3.1), encoded by peg.2122.

Tyrosine metabolism
- 2,4-Dihydroxyhept-2-enedioate => Pyruvate + 4-Oxobutanoate in the cytosol. rxn01203 (EC 4.1.2.-), encoded by peg.1618.

long-chain fatty acid activation
- ATP + CoA + H+ + Myristic acid => PPi + AMP + Myristoyl-CoA in the cytosol. fatty-acid--CoA ligase (tetradecanoate) (EC 6.2.1.3), encoded by peg.1083 or peg.1488 or peg.1591 or peg.2136.
- ATP + CoA + H+ + ocdca => PPi + AMP + strcoa in the cytosol. fatty-acid--CoA ligase (octadecanoate) (EC 6.2.1.3), encoded by peg.1083 or peg.1488 or peg.1591 or peg.2136.

L-lysine biosynthesis I
- Pyruvate + L-Aspartate4-semialdehyde => 2 H2O + H+ + Dihydrodipicolinate in the cytosol. L-Aspartate-4-semialdehyde hydro-lyase (adding pyruvate and (EC 4.2.1.52), encoded by peg.2297.

pyruvate fermentation to hexanol (engineered)
- NADH + H+ + (2E)-Hexenoyl-CoA => NADH_C21H27N7O14P2 + Hexanoyl-CoA in the cytosol. acyl-CoA dehydrogenase (hexanoyl-CoA) (EC 1.3.99.3), encoded by peg.1487.

Carbon fixation pathways in prokaryotes
- Fumarate + FADH2 => FAD + Succinate in the cytosol. Succinate:(acceptor) oxidoreductase (EC 1.3.99.1), encoded by (peg.1015 and peg.1016) or (peg.1015 and peg.1016 and peg.2265).

Pentose and glucuronate interconversions
- UTP + Glucose-1-phosphate <=> PPi + UDP-glucose in the cytosol. UTP:alpha-D-glucose-1-phosphate uridylyltransferase (EC 2.7.7.9), encoded by peg.1327 and peg.1328.
- H2O + 2 NADH_C21H27N7O14P2 + UDP-glucose <=> 2 NADH + 3 H+ + UDPglucuronate in the cytosol. UDPglucose:NAD+ oxidoreductase (EC 1.1.1.22), encoded by peg.1291.

ophiobolin F biosynthesis
- Isopentenyldiphosphate + Geranylgeranyl diphosphate => PPi + pendp in the cytosol. GGTT (EC 2.5.1.81), encoded by peg.1116 or peg.1836.

rubber biosynthesis
- Isopentenyldiphosphate + Farnesyldiphosphate => PPi + trans,trans,cis-Geranylgeranyl diphosphate in the cytosol. Farnesyl diphosphate:Isopentenyl diphosphate farnesyl transferase (EC 2.5.1.-), encoded by peg.1645.

Phenylalanine metabolism
- NADH_C21H27N7O14P2 + (3S)-3-Hydroxyadipyl-CoA <=> NADH + H+ + 3-Oxoadipyl-CoA in the cytosol. (S)-3-hydroxyacyl-CoA:NAD+ oxidoreductase (EC 1.1.1.35), encoded by peg.1467.
- 2-Oxoglutarate + L-Phenylalanine <=> L-Glutamate + Phenylpyruvate in the cytosol. L-Phenylalanine:2-oxoglutarate aminotransferase (EC 2.6.1.1), encoded by (peg.322 and peg.627)or peg.759.

enterobacterial common antigen biosynthesis
- UDP-N-acetylglucosamine + Undecaprenylphosphate <=> UMP + Undecaprenyl diphospho N-acetyl-glucosamine in the cytosol. UDP-N-acetylglucosamine:undecaprenylphosphate N-acetylglucosamine -1-phosphate transferase (EC 2.7.8.33), encoded by peg.2180.

Cyanoamino acid metabolism
- L-Glutamate + L-3-Cyanoalanine <=> H2O + gamma-Glutamyl-beta-cyanoalanine in the cytosol. (5-Glutamyl)-peptide:amino-acid 5-glutamyltransferase (EC 2.3.2.2), encoded by peg.1279.

superoxide radicals degradation
- 2 O2- => O2 + H2O2 in the cytosol. Superoxide:superoxide oxidoreductase (EC 1.15.1.1), encoded by peg.843.

pentose phosphate pathway (oxidative branch) I
- NADP + D-glucose-6-phosphate <=> NADPH + H+ + 6-phospho-D-glucono-1-5-lactone in the cytosol. D-Glucose-6-phosphate:NADP+ 1-oxoreductase (EC 1.1.1.49), encoded by peg.384.

glycerol-3-phosphate to cytochrome bo oxidase electron transfer
- Glycerol-3-phosphate + Ubiquinone-8 => Glycerone-phosphate + Ubiquinol-8 in the cytosol. glycerol-3-phosphate dehydrogenase (ubiquinone-8) (EC 1.1.99.5), encoded by peg.356.
- Glycerol-3-phosphate + 2-Demethylmenaquinone 8 => Glycerone-phosphate + 2-Demethylmenaquinol 8 in the cytosol. glycerol-3-phosphate dehydrogenase (demethylmenaquinone-8) (EC 1.1.99.5), encoded by peg.356.

Taurine and hypotaurine metabolism
- Phosphate + Acetyl-CoA + H+ <=> CoA + Acetylphosphate in the cytosol. Acetyl-CoA:orthophosphate acetyltransferase (EC 2.3.1.8), encoded by peg.284.
- ATP + Acetate + H+ <=> ADP + Acetylphosphate in the cytosol. ATP:acetate phosphotransferase (EC 2.7.2.1), encoded by peg.2037.

aerobic respiration I (cytochrome c)
- NADH + H+ + Ubiquinone-8 => NADH_C21H27N7O14P2 + Ubiquinol-8 in the cytosol. NADH dehydrogenase (ubiquinone-8 ) (EC 1.6.5.3), encoded by peg.2117 and peg.1693 and peg.1694 and peg.1695 and peg.1696 and peg.1697 and peg.1698 and peg.1699 and peg.1700 and peg.1701 and peg.1702 and peg.1703 and peg.1704 and peg.1705 and peg.1706.

Inositol phosphate metabolism
- H2O + Inositol 1-phosphate => Phosphate + H+ + L-Inositol in the cytosol. myo-Inositol 1-phosphate phosphahydrolase (EC 3.1.3.25), encoded by peg.1871.
- H2O + Inositol 4-phosphate => Phosphate + H+ + L-Inositol in the cytosol. myo-Inositol 4-phosphate phosphahydrolase (EC 3.1.3.25), encoded by peg.1871.

Galactose metabolism
- UDP-glucose <=> UDP-galactose in the cytosol. UDPglucose 4-epimerase (EC 5.1.3.2), encoded by peg.484 or peg.657.
- ATP + D-Tagatose 6-phosphate <=> ADP + D-Tagatose 1,6-biphosphate in the cytosol. ATP:D-tagatose-6-phosphate 1-phosphotransferase (EC 2.7.1.11), encoded by peg.1855.

Sulfur metabolism
- 3-phosphoadenylylsulfate + trdrd => Adenosine 3-5-bisphosphate + Sulfite + trdox in the cytosol. adenosine 3',5'-bisphosphate,sulfite:oxidized-thioredoxin oxidoreductase (EC 1.8.4.8), encoded by peg.828.
- 3 NADPH + 4 H+ + Sulfite => 3 H2O + 3 NADP + H2S in the cytosol. hydrogen-sulfide:NADP+ oxidoreductase (EC 1.8.1.2), encoded by peg.825 and peg.826.

sedoheptulose bisphosphate bypass
- ATP + Sedoheptulose7-phosphate => ADP + Sedoheptulose 1,7-bisphosphate in the cytosol. ATP:Sedoheptulose 7-phosphate 1-phosphotransferase (EC 2.7.1.11), encoded by peg.1855.

formaldehyde assimilation I (serine pathway)
- Formaldehyde + Tetrahydrofolate => H2O + 5-10-Methylenetetrahydrofolate in the cytosol. Spontaneous Formaldehyde thf Binding, no gene assigned.

ATP biosynthesis
- ADP [cytosol] + Phosphate [cytosol] + 3 H+ [periplasm] <=> H2O [cytosol] + ATP [cytosol] + 3 H+ [cytosol]. ATP synthase three protons for one ATP) (EC 3.6.3.14), encoded by peg.193 and peg.194 and peg.195 and peg.196 and peg.197 and peg.198 and peg.199 and peg.200.